One subsystem of 1017.4 (emmamglass/PATHGENN), a genome-scale metabolic model of Capnocytophaga gingivalis: 19 reactions and 21 genes.
The model file names no subsystems; reactions are grouped by the subsystem or pathway that their identifiers have in BiGG, VMH, KEGG or MetaCyc, so a group may be only a fragment of its pathway.
Gene identifiers with a prefix, such as cgh:CGC50_00065, appear to be sequence matches in KEGG and can belong to other species.

- Dihydrolipoamide + Acetyl-CoA <=> S-Acetyldihydrolipoamide + CoA in the cytosol. DIHYDLIPACETRANS-RXN (EC 2.3.1.12), encoded by cgh:CGC50_00065.
- Lipoamide + 2-Hydroxyethyl-ThPP <=> TPP + S-Acetyldihydrolipoamide in the cytosol. 2-(alpha-Hydroxyethyl)thiamine diphosphate:lipoamide (EC 1.2.4.1), encoded by cgh:CGC50_04080 or cgh:CGC50_00060.
- Pyruvate + TPP + H+ => 2-Hydroxyethyl-ThPP + CO2 in the cytosol. pyruvate dehydrogenase E1 component alpha subunit (EC 1.2.4.1, 2.2.1.6, 4.1.1.1), encoded by cgh:CGC50_04080 or cgh:CGC50_00060.
- Glucose-1-phosphate <=> D-glucose-6-phosphate in the cytosol. Phosphoglucomutase (EC 5.4.2.2, 5.4.2.5), encoded by sll:SLITO_v1c08020 or cgh:CGC50_13185.
- D-glucose-6-phosphate <=> beta-D-Glucose 6-phosphate in the cytosol. Glucose-6-Phosphate Isomerase (EC 5.1.3.15, 5.3.1.9), encoded by cgh:CGC50_07820.
- beta-D-Glucose 6-phosphate <=> D-fructose-6-phosphate in the cytosol. Glucose-6-Phosphate Isomerase (EC 5.3.1.9), encoded by cgh:CGC50_07820.
- 6-O-phosphonato-alpha-D-glucopyranose <=> 6-O-phosphonato-beta-D-fructofuranose in the cytosol. RXN-6182 (EC 5.3.1.9), encoded by cgh:CGC50_07820.
- 1,6-di-O-phosphonato-beta-D-fructofuranose + H2O <=> Phosphate + 6-O-phosphonato-beta-D-fructofuranose in the cytosol. D-fructose 1,6-diphosphatase (EC 3.1.3.11), encoded by cgh:CGC50_13605.
- ATP + 6-O-phosphonato-beta-D-fructofuranose <=> ADP + H+ + 1,6-di-O-phosphonato-beta-D-fructofuranose in the cytosol. 6-phosphofructokinase (EC 2.7.1.11), encoded by cgh:CGC50_01575.
- 1,6-di-O-phosphonato-beta-D-fructofuranose <=> Glycerone-phosphate + Glyceraldehyde3-phosphate in the cytosol. 1,6-Diphosphofructose aldolase (EC 4.1.2.13), encoded by cgh:CGC50_13070 or cgh:CGC50_08045.
- Glyceraldehyde3-phosphate <=> Glycerone-phosphate in the cytosol. Triosephosphate Isomerase (EC 5.3.1.1), encoded by cgh:CGC50_04520 or peo:AS203_08950.
- NAD + Phosphate + Glyceraldehyde3-phosphate <=> NADH + H+ + 1,3-Bisphospho-D-glycerate in the cytosol. 3-phosphoglyceraldehyde dehydrogenase (EC 1.2.1.12, 1.2.1.59), encoded by cgh:CGC50_01195.
- ATP + 3-Phosphoglycerate <=> 1,3-Bisphospho-D-glycerate + ADP in the cytosol. 3-PGK (EC 2.7.2.3), encoded by cgh:CGC50_02000.
- H2O + NADP + Glyceraldehyde3-phosphate <=> NADPH + 2 H+ + 3-Phosphoglycerate in the cytosol. D-glyceraldehyde 3-phosphate:NADP+ oxidoreductase (EC 1.2.1.9), encoded by cgh:CGC50_13510.
- 3-Phosphoglycerate <=> 2-Phospho-D-glycerate in the cytosol. 2-Phospho-D-glycerate 2,3-phosphomutase (EC 5.4.2.1, 5.4.2.11, 5.4.2.12), encoded by cgh:CGC50_05270.
- 2-Phospho-D-glycerate <=> H2O + Phosphoenolpyruvate in the cytosol. 14-3-2-protein (EC 4.2.1.11), encoded by cgh:CGC50_10460.
- ADP + Phosphoenolpyruvate + H+ <=> ATP + Pyruvate in the cytosol. ATP:pyruvate 2-O-phosphotransferase (EC 2.7.1.40), encoded by cgh:CGC50_12615.
- ATP + Oxaloacetate <=> ADP + CO2 + Phosphoenolpyruvate in the cytosol. ATP:oxaloacetate carboxy-lyase (transphosphorylating) (EC 4.1.1.49), encoded by cgh:CGC50_00845.
- NAD + Dihydrolipoamide-E <=> Enzyme N6-(lipoyl)lysine + NADH + H+ in the cytosol. Enzyme N6-(Dihydrolipoyl)Lysine:Nad+ Oxidoreductase; Dihydrolipoyl Dehydrogenase (EC 1.8.1.4), encoded by cgh:CGC50_01400 or cgh:CGC50_04720.

Genes: cgh:CGC50_04520, peo:AS203_08950, cgh:CGC50_13605, cgh:CGC50_00065, cgh:CGC50_12615, sll:SLITO_v1c08020, cgh:CGC50_13185, cgh:CGC50_01575, cgh:CGC50_07820, cgh:CGC50_02000, cgh:CGC50_00845, cgh:CGC50_10460, cgh:CGC50_13070, cgh:CGC50_08045, cgh:CGC50_01195, cgh:CGC50_04080, cgh:CGC50_00060, cgh:CGC50_01400, cgh:CGC50_04720, cgh:CGC50_05270, cgh:CGC50_13510

Subsystem: Glycolysis / Gluconeogenesis